A KEGG organism pathway
Organism: Vibrio cholerae O1 2010EL-1786 (Prokaryotes > Bacteria > other Gammaproteobacteria > Vibrio)
Derived from the reference map by orthology, which does not show that the pathway is active here.

[Reactions]
* L-Glutamate => L-Glutamyl 5-phosphate. ATP + L-Glutamate <=> ADP + L-Glutamyl 5-phosphate (R00239, EC 2.7.2.11). Catalysed by glutamate 5-kinase: proB (Vch1786_I1766).
* L-Glutamyl 5-phosphate => L-Glutamate 5-semialdehyde. L-Glutamate 5-semialdehyde + Orthophosphate + NADP+ <=> L-Glutamyl 5-phosphate + NADPH + H+ (R03313, EC 1.2.1.41). Catalysed by glutamate-5-semialdehyde dehydrogenase: proA (Vch1786_I1765).

[Compounds on the reference map, across all species]
CoA; L-Glutamate; Malonyl-CoA; L-Cysteine; L-Proline; Pantetheine; Pantetheine 4'-phosphate; L-Glutamate 5-semialdehyde; L-Glutamyl 5-phosphate; (S)-1-Pyrroline-5-carboxylate; Thienamycin; (5R)-Carbapen-2-em-3-carboxylate; Epithienamycin E; (2S,5S)-trans-Carboxymethylproline; (3S,5S)-Carbapenam-3-carboxylic acid; 8-Dehydroxythienamycin; Northienamycin; OA-6129 B1; OA-6129 B2; N-Acetylthienamycin; Epithienamycin F; OA-6129 A; OA-6129 C; MM 4550; Deacetylepithienamycin F; C20817; C20818; C20819; 2,3-Dihydrothienamycin; C20821; C20822; C20823

The pathway described above: Carbapenem biosynthesis - Vibrio cholerae O1 2010EL-1786
KEGG pathway vce00332
Class: Metabolism > Biosynthesis of other secondary metabolites

Carbapenems are broad-spectrum beta-lactam antibiotics, which are often considered as the antibiotics of last resort. A naturally occurring carbapenem, thienamycin, was first discovered in Streptomyces cattleya. This diagram shows how a simple carbapenem, carbapenem-3-carboxylate, is synthesized from malonyl-CoA and pyrroline-5-carboxylate. For structurally complex carbapenems, such as thienamycin, olivanic acid, epi-thienamycin and carbapenems of the OA-6129 group, uncertainty remains about the mechanism and timing for the inversion of the C-5 carbapenam bridgehead, the desaturation of the C-2/C-3 bond and the attachment of the C-2 and C-6 side chains.

[Related pathways]
* Arginine and proline metabolism
